Pathway: Sulfur cycle - Pseudonocardia sp. AL041005-10
KEGG pathway psea01320
Organism: Pseudonocardia sp. AL041005-10 (Prokaryotes > Bacteria > Actinomycetota > Pseudonocardia)
The steps and any description are KEGG's general ones. This genome's genes are matched to them by orthology.
Class: Pathway map

Sulfur is one of the six most common chemical elements CHNOPS that constitute living organisms. This map shows a biogeochemical cycle of sulfur compounds and how different microorganisms are responsible for chemical transformations under different environments including atmospheric, hydrospheric and lithospheric environments. Details of chemical reactions and responsible enzymes are shown in map00920 for Sulfur metabolism. Here chemical transformations are represented by KEGG modules, including sulfur reduction from elemental sulfur to hydrogen sulfide by sulfur-reducing bacteria and archaea, sulfide oxidation from hydrogen sulfide to elemental sulfur by sulfur-oxidizing phototrophs, sulfur oxidataion from thiosulfate to sulfate by sulfur-oxidizing chemotrophs, dissimilatory sulfate reduction by sulfate-reducing bacteria and archaea, and assimilatory sulfate reduction by both prokaryotes and eukaryotes excluding animals.

## Assimilatory sulfate reduction, sulfate => H2S (module M00176, partly present)
Step 1: Sulfate => Adenylyl sulfate. ATP + Sulfate <=> Diphosphate + Adenylyl sulfate (R00529, EC 2.7.7.4). Catalysed by sulfate adenylyltransferase subunit 1: WY02_25570; sulfate adenylyltransferase subunit 2: WY02_25575.
Step 2: Adenylyl sulfate => 3'-Phosphoadenylyl sulfate. ATP + Adenylyl sulfate <=> ADP + 3'-Phosphoadenylyl sulfate (R00509, EC 2.7.1.25). Catalysed by adenylylsulfate kinase: WY02_07470.
Step 3: 3'-Phosphoadenylyl sulfate => Sulfite. Thioredoxin + 3'-Phosphoadenylyl sulfate <=> Thioredoxin disulfide + Sulfite + Adenosine 3',5'-bisphosphate (R02021, EC 1.8.4.8). Catalysed by phosphoadenosine phosphosulfate reductase: WY02_25580.
Step 4: Sulfite => Hydrogen sulfide. Reaction R00858 or R00859. No gene is listed for this step.

## Further reactions
  Hydrogen sulfide => L-Cysteine. O-Acetyl-L-serine + Hydrogen sulfide <=> L-Cysteine + Acetate (R00897, EC 2.5.1.47). Catalysed by cysteine synthase: WY02_22580.
